# Oxidative phosphorylation - Aggregatibacter actinomycetemcomitans NUM4039
KEGG pathway aacn00190
Organism: Aggregatibacter actinomycetemcomitans NUM4039 (Prokaryotes > Bacteria > other Gammaproteobacteria > Aggregatibacter)
Projected from a reference pathway through KEGG orthologs, so not all of it need apply to this organism.
Class: Metabolism > Energy metabolism

Reactions
- Succinate + Quinone => Fumarate + Hydroquinone. Quinone + Succinate <=> Hydroquinone + Fumarate (R02164, EC 1.3.5.1). Catalysed by succinate dehydrogenase flavoprotein subunit: AANUM_0977; succinate dehydrogenase iron-sulfur subunit: AANUM_0978; succinate dehydrogenase subunit C: AANUM_0979; succinate dehydrogenase subunit D: AANUM_0980.

Other genes on the map
- AANUM_1437: NADH dehydrogenase [K03885; EC 1.6.5.9]
- cydA-1 (AANUM_1282): cytochrome d ubiquinol oxidase, subunit I [K00425; EC 7.1.1.7]
- AANUM_1283: cytochrome D ubiquinol oxidase subunit II [K00426; EC 7.1.1.7]
- AANUM_0389: F0F1 ATP synthase subunit alpha [K02111; EC 7.1.2.2, 7.2.2.1]
- AANUM_0391: F0F1 ATP synthase subunit beta [K02112; EC 7.1.2.2, 7.2.2.1]
- AANUM_0390: F0F1 ATP synthase subunit gamma [K02115]
- AANUM_0388: ATP synthase F1 subunit delta [K02113]
- AANUM_0392: ATP synthase F1 subunit epsilon [K02114]
- AANUM_0385: F0F1 ATP synthase subunit A [K02108]
- AANUM_0387: F0F1 ATP synthase subunit B [K02109]
- AANUM_0386: F0F1 ATP synthase subunit C [K02110]
- AANUM_0866: inorganic pyrophosphatase [K01507; EC 3.6.1.1]

Modules complete in this genome
- Fumarate reductase, prokaryotes (M00150)
- F-type ATPase, prokaryotes and chloroplasts (M00157)
